One subsystem of AGORA2 Bacillus cereus BAG1X1 1, a genome-scale metabolic model of Bacillus cereus BAG1X1 1, version 2.01: 5 reactions and 6 genes.

reaction | equation | compartment | EC | gene rule | PMID
CMP-N-acetylneuraminate:alpha-N-acetylneuraminyl-2,3-beta-D-galactoside alpha-2,8-N-acetylneuraminyltransferase | CMP-N-acetyl-beta-neuraminate(2-) + alpha-N-acetylneuraminosyl-(2->3)-beta-D-galactosyl-(1->4)-beta-D-glucosylceramide(1-) <=> CMP + GD3 + H+ | cytosol | - | ICC_RS06760 | -
CMP-N-acetylneuraminate:alpha-N-acetylneuraminyl-2,3-beta-D-galactoside alpha-2,8-N-acetylneuraminyltransferase | alpha-N-Acetylneuraminyl-2,3-beta-D-galactosyl-R + CMP-N-acetyl-beta-neuraminate(2-) <=> alpha-N-Acetylneuraminyl-2,8-alpha-N-acetylneuraminyl-2,3-beta-D- galactosyl-R + CMP + H+ | cytosol | - | ICC_RS06760 | -
Acylneuraminyl hydrolase | N-acetylneuraminate + GT1b <=> GQ1 + H2O | cytosol | - | ICC_RS08950 | -
Acylneuraminyl hydrolase | N-acetylneuraminate + D-galactosyl-N-acylsphingosine + H+ <=> N-Acetylneuraminyl-Galactosylceramide + H2O | cytosol | - | ICC_RS08950 | -
D-Galactosyl-N-acetyl-D-galactosaminyl-(N-acetylneuraminyl)-D- galactosyl-D-glucosylceramide galactohydrolase | ganglioside GM1 + H2O <=> N-Acetyl-D-galactosaminyl-1,4-beta-N-acetylneuraminyl-2,3-alpha-D- galactosyl-1,4-beta-D-glucosylceramide + D-Galactose | cytosol | - | ICC_RS29535 or ICC_RS29505 or ICC_RS14890 or WP_016080561.1 | -

Subsystem: N-glycan degradation